One subsystem of iML1515_old (hongzhonglu/AlphaGEM), a genome-scale metabolic model of Escherichia coli str. K-12 substr. MG1655: 19 reactions and 20 genes.

- L-Homoserine + Succinyl-CoA → CoA + O-Succinyl-L-homoserine in the cytosol. homoserine O-succinyltransferase (EC 2.3.1.46), encoded by metA [b4013].
- L-Cysteine + O-Succinyl-L-homoserine → Succinate + H+ + L-Cystathionine in the cytosol. O-succinylhomoserine lyase (L-cysteine) (EC 2.5.1.48), encoded by metB [b3939].
- H2O + L-Cystathionine → L-Homocysteine + Pyruvate + Ammonium in the cytosol. cystathionine b-lyase (EC 4.4.1.8), encoded by metC [b3008] or malY [b1622].
- L-Homocysteine + S-Adenosyl-L-methionine → S-Adenosyl-L-homocysteine + H+ + L-Methionine in the cytosol. homocysteine S-methyltransferase (EC 2.1.1, 2.1.1.10), encoded by mmuM [b0261].
- S-Adenosyl-L-homocysteine + H2O → Adenine + S-Ribosyl-L-homocysteine in the cytosol. S-adenosylhomocysteine nucleosidase (EC 3.2.2.9), encoded by mtn [b0159].
- S-Ribosyl-L-homocysteine → L-Homocysteine + 4,5-dihydroxy-2,3-pentanedione in the cytosol. S-ribosylhomocysteine cleavage enzyme (EC 4.4.1.21), encoded by luxS [b2687].
- 4,5-dihydroxy-2,3-pentanedione → (2R,4S)-2-methyl-2,4-dihydroxydihydrofuran-3-one in the cytosol. 4,5-dihydroxy-2,3-pentanedione cyclization (spontaneous), spontaneous (no gene).
- H2O + (2R,4S)-2-methyl-2,4-dihydroxydihydrofuran-3-one → (2R,4S)-2-methyl-2,3,3,4-tetrahydroxytetrahydrofuran in the cytosol. (2R,4S)-2-methyl-2,3,3,4-tetrahydroxytetrahydrofuran synthesis (spontaneous), spontaneous (no gene).
- ATP + 4,5-dihydroxy-2,3-pentanedione → (4S)-4-hydroxy-5-phosphonooxypentane-2,3-dione + H+ + ADP in the cytosol. autoinducer-2 kinase, encoded by lsrK [b1511].
- (4S)-4-hydroxy-5-phosphonooxypentane-2,3-dione → 3-hydroxy-5-phosphonooxypentane-2,4-dione in the cytosol. phospho-AI-2 isomerase, encoded by lsrG [b1518].
- CoA + 3-hydroxy-5-phosphonooxypentane-2,4-dione → Dihydroxyacetone phosphate + Acetyl-CoA in the cytosol. 3-hydroxy-2,4-pentadione 5-phosphate thiolase, encoded by lsrF [b1517].
- L-Methionine + Acetyl-CoA ⇌ N-Acetylmethionine + CoA + H+ in the cytosol. L-amino acid N-acyltransferase, encoded by mnaT [b1448].
- L-Homocysteine + 5-Methyltetrahydrofolate → 5,6,7,8-Tetrahydrofolate + L-Methionine + H+ in the cytosol. methionine synthase (EC 2.1.1.13), encoded by metH [b4019] or metE [b3829].
- H2O + ATP + L-Methionine → Diphosphate + S-Adenosyl-L-methionine + Phosphate in the cytosol. methionine adenosyltransferase (EC 2.5.1.6), encoded by metK [b2942].
- Hydrogen peroxide + L-Methionine → H2O + metsox__S__L in the cytosol. methionine oxidation (spontaneous), spontaneous (no gene).
- Reduced thioredoxin + metsox__S__L → H2O + Oxidized thioredoxin + L-Methionine in the cytosol. L-methionine-S-oxide reductase (EC 1.8.4.13, 1.8.4.14), encoded by (trxC [b2582] and msrA [b4219]) or (trxA [b3781] and msrA [b4219]) or (bisC [b3551] and trxC [b2582]) or (bisC [b3551] and trxA [b3781]).
- Hydrogen peroxide + L-Methionine → H2O + metsox__R__L in the cytosol. methionine oxidation 2 (spontaneous), spontaneous (no gene).
- metsox__R__L + Reduced thioredoxin → H2O + Oxidized thioredoxin + L-Methionine in the cytosol. L-methionine-R-sulfoxide reductase (EC 1.8.4.14), encoded by (trxC [b2582] and msrB [b1778]) or (trxA [b3781] and msrB [b1778]) or (msrC [b1832] and trxA [b3781]) or (msrC [b1832] and trxC [b2582]).
- L-Homocysteine + S-Methyl-L-methionine → 2 L-Methionine + H+ in the cytosol. Homocysteine Methyltransferase (EC 2.1.1.10), encoded by mmuM [b0261].

Subsystem: Methionine Metabolism